Fatty Acid Metabolism in an organism or community that the file does not name
Subsystem of SRR9220700.asm1 (Gibbons-Lab/2021_microbiome_course_data), a genome-scale metabolic model of an organism or community that the file does not name. It holds 8 reactions and 1 gene.
The model file names no subsystems; reactions are grouped by the subsystem or pathway that their identifiers have in BiGG, VMH, KEGG or MetaCyc, so a group may be only a fragment of its pathway.

1. Acyl CoA dehydrogenase  cis tetradec 7 enoyl CoA (ACOAD24f)
   FAD + Tetradecenoyl-CoA (n-C14:1CoA) <=> FADH2 + Trans cis tetradeca 2 7 dienoyl CoA  (cytosol)

2. Fatty acid  CoA ligase  hexanoate (FACOAL60i)
   ATP + CoA + Hexanoate (n-C6:0) => AMP + Hexanoyl-CoA (n-C6:0CoA) + Diphosphate  (cytosol)

3. FAO11
   ATP + 8 CoA + 6 FAD + 7 H2O + Hexadecenoate (n-C16:1) + 7 NAD+ => 8 Acetyl-CoA + AMP + 6 FADH2 + 7 H+ + 7 NADH + Diphosphate  (cytosol)

4. Fatty acid oxidation (n-C16:0) (FAO2)
   ATP + 8 CoA + 7 FAD + 7 H2O + Hexadecanoate (n-C16:0) + 7 NAD+ => 8 Acetyl-CoA + AMP + 7 FADH2 + 7 H+ + 7 NADH + Diphosphate  (cytosol)

5. Fatty acid oxidation (octadecanoate) (FAO3)
   ATP + 9 CoA + 8 FAD + 8 H2O + 8 NAD+ + Octadecanoate (n-C18:0) => 9 Acetyl-CoA + AMP + 8 FADH2 + 8 H+ + 8 NADH + Diphosphate  (cytosol)

6. Fatty acid synthase  n C100 (FAS100), EC 2.3.1.85
   3 H+ + Malonyl CoA + 2 NADPH + Octanoate (n-C8:0) => CO2 + CoA + Decanoate (n-C10:0) + H2O + 2 NADP+  (cytosol)

7. Fatty acid synthase  n C120 (FAS120), EC 2.3.1.85
   Decanoate (n-C10:0) + 3 H+ + Malonyl CoA + 2 NADPH => CO2 + CoA + Dodecanoate (n-C12:0) + H2O + 2 NADP+  (cytosol)

8. Fatty acid synthase  n C140 (FAS140), EC 2.3.1.85
   Dodecanoate (n-C12:0) + 3 H+ + Malonyl CoA + 2 NADPH => CO2 + CoA + H2O + 2 NADP+ + Tetradecanoate (n-C14:0)  (cytosol)
   Genes: k141_11_119